Pathway: Metabolic pathways - Actinoallomurus sp. NBC_01490 (part 4 of 10)
KEGG pathway actq01100
Organism: Actinoallomurus sp. NBC_01490 (Prokaryotes > Bacteria > Actinomycetota > Actinoallomurus)
Projected from a reference pathway through KEGG orthologs, so not all of it need apply to this organism.

Heme biosynthesis, plants and bacteria, glutamate => heme (module M00121, partly present):
Step 2: L-Glutamyl-tRNA(Glu) <=> (S)-4-Amino-5-oxopentanoate. Reaction R04109 (OG417_49585), as in step 1 of module M00926.
Step 3: (S)-4-Amino-5-oxopentanoate <=> 5-Aminolevulinate. Reaction R02272 (OG417_13695, hemL, OG417_50675), as in step 2 of module M00926.
Step 4: 5-Aminolevulinate <=> Porphobilinogen. Reaction R00036 (hemB), as in step 3 of module M00926.
Step 5: Porphobilinogen <=> Hydroxymethylbilane. Reaction R00084 (hemC), as in step 4 of module M00926.
Step 6: Hydroxymethylbilane <=> Uroporphyrinogen III. Reaction R03165 (OG417_22910, OG417_23190, OG417_30050, OG417_49575), as in step 5 of module M00926.
Step 7: Uroporphyrinogen III <=> Coproporphyrinogen III. Reaction R03197 (hemE), as in step 6 of module M00926.
Step 8: Coproporphyrinogen III <=> Protoporphyrinogen IX. Reaction R03220 or R06895. No gene is listed for this step.
Step 9: Protoporphyrinogen IX <=> Protoporphyrin. Protoporphyrinogen IX + 3 Oxygen <=> Protoporphyrin + 3 Hydrogen peroxide (R03222, EC 1.3.3.4). Catalysed by protoporphyrinogen/coproporphyrinogen III oxidase: hemG.
Step 10: Protoporphyrin <=> Heme. Protoporphyrin + Fe2+ <=> Heme + 2 H+ (R00310, EC 4.98.1.1). Catalysed by protoporphyrin/coproporphyrin ferrochelatase: OG417_39145.

Cobalamin biosynthesis, cobyrinate a,c-diamide => cobalamin (module M00122, partly present):
Step 1: Cob(II)yrinate a,c diamide <=> Adenosyl cobyrinate a,c diamide. 2 ATP + 2 Cob(II)yrinate a,c diamide + [Reduced NADPH---hemoprotein reductase] <=> 2 Triphosphate + 2 Adenosyl cobyrinate a,c diamide + [Oxidized NADPH---hemoprotein reductase] (R12184, EC 2.5.1.17). Catalysed by cob(I)alamin adenosyltransferase: OG417_09740; cob(I)alamin adenosyltransferase: cobO (OG417_14245).
Step 2: Adenosyl cobyrinate a,c diamide <=> Adenosyl cobyrinate hexaamide. Adenosyl cobyrinate a,c diamide + 4 L-Glutamine + 4 ATP + 4 H2O <=> Adenosyl cobyrinate hexaamide + 4 L-Glutamate + 4 Orthophosphate + 4 ADP (R05225, EC 6.3.5.10). Catalysed by adenosylcobyric acid synthase: OG417_13975.
Step 3: Adenosyl cobyrinate hexaamide <=> Adenosyl cobinamide. ATP + Adenosyl cobyrinate hexaamide + (R)-1-Aminopropan-2-ol <=> ADP + Orthophosphate + Adenosyl cobinamide (R07302, EC 6.3.1.10). Catalysed by adenosylcobinamide-phosphate synthase: OG417_13980.
Step 4: Adenosyl cobinamide <=> Adenosyl cobinamide phosphate. Adenosyl cobinamide + ATP <=> Adenosyl cobinamide phosphate + ADP (R05221, EC 2.7.1.156). Catalysed by adenosylcobinamide kinase / adenosylcobinamide-phosphate guanylyltransferase: OG417_19375. Alternatively: Adenosyl cobinamide + GTP <=> Adenosyl cobinamide phosphate + GDP (R06558, EC 2.7.1.156). Catalysed by adenosylcobinamide kinase / adenosylcobinamide-phosphate guanylyltransferase: OG417_19375.
* Alternative to steps 3-4: Adenosyl cobyrinate hexaamide <=> Adenosyl cobinamide phosphate. Adenosyl cobyrinate hexaamide + D-1-Aminopropan-2-ol O-phosphate + ATP <=> Adenosyl cobinamide phosphate + ADP + Orthophosphate (R06529, EC 6.3.1.10). Catalysed by adenosylcobinamide-phosphate synthase: OG417_13980.
Step 5: Adenosyl cobinamide phosphate <=> Adenosine-GDP-cobinamide. Adenosyl cobinamide phosphate + GTP <=> Adenosine-GDP-cobinamide + Diphosphate (R05222, EC 2.7.7.62). Catalysed by adenosylcobinamide kinase / adenosylcobinamide-phosphate guanylyltransferase: OG417_19375.
Step 6: New starting compound: Dimethylbenzimidazole <=> N1-(5-Phospho-alpha-D-ribosyl)-5,6-dimethylbenzimidazole. Reaction R04148. No gene is listed for this step.
Step 7: N1-(5-Phospho-alpha-D-ribosyl)-5,6-dimethylbenzimidazole <=> alpha-Ribazole. N1-(5-Phospho-alpha-D-ribosyl)-5,6-dimethylbenzimidazole + H2O <=> alpha-Ribazole + Orthophosphate (R04594, EC 3.1.3.73). Catalysed by ribonuclease H / adenosylcobalamin/alpha-ribazole phosphatase: OG417_39260.
Step 8: Adenosine-GDP-cobinamide + alpha-Ribazole <=> Cobamide coenzyme. Cobamide coenzyme + GMP <=> Adenosine-GDP-cobinamide + alpha-Ribazole (R05223, EC 2.7.8.26). Catalysed by adenosylcobinamide-GDP ribazoletransferase: OG417_19370.

Phenylacetate degradation, phenylaxetate => acetyl-CoA/succinyl-CoA (module M00878, partly present):
Step 1: Phenylacetic acid <=> Phenylacetyl-CoA. ATP + Phenylacetic acid + CoA <=> AMP + Diphosphate + Phenylacetyl-CoA (R02539, EC 6.2.1.30). Catalysed by phenylacetate-CoA ligase: OG417_41765.
Step 2: Phenylacetyl-CoA <=> 2-(1,2-Epoxy-1,2-dihydrophenyl)acetyl-CoA. Phenylacetyl-CoA + Oxygen + NADPH + H+ <=> 2-(1,2-Epoxy-1,2-dihydrophenyl)acetyl-CoA + H2O + NADP+ (R09838, EC 1.14.13.149). Catalysed by ring-1,2-phenylacetyl-CoA epoxidase subunit PaaA: paaA (OG417_32370); ring-1,2-phenylacetyl-CoA epoxidase subunit PaaB: paaB (OG417_32365); ring-1,2-phenylacetyl-CoA epoxidase subunit PaaC: paaC (OG417_32360); ring-1,2-phenylacetyl-CoA epoxidase subunit PaaD: paaJ (OG417_32355); ring-1,2-phenylacetyl-CoA epoxidase subunit PaaE: paaK (OG417_32350).
Step 3: 2-(1,2-Epoxy-1,2-dihydrophenyl)acetyl-CoA <=> 2-Oxepin-2(3H)-ylideneacetyl-CoA (R09837, EC 5.3.3.18). Catalysed by 2-(1,2-epoxy-1,2-dihydrophenyl)acetyl-CoA isomerase: OG417_42590, OG417_51995.
Step 4: 2-Oxepin-2(3H)-ylideneacetyl-CoA <=> 3-Oxo-5,6-dehydrosuberyl-CoA semialdehyde. 2-Oxepin-2(3H)-ylideneacetyl-CoA + H2O <=> 3-Oxo-5,6-dehydrosuberyl-CoA semialdehyde (R09836, EC 3.3.2.12). Catalysed by oxepin-CoA hydrolase / 3-oxo-5,6-dehydrosuberyl-CoA semialdehyde dehydrogenase: paaZ (OG417_36060).
Step 5: 3-Oxo-5,6-dehydrosuberyl-CoA semialdehyde <=> 3-Oxo-5,6-dehydrosuberyl-CoA. 3-Oxo-5,6-dehydrosuberyl-CoA semialdehyde + NADP+ + H2O <=> 3-Oxo-5,6-dehydrosuberyl-CoA + NADPH + H+ (R09820, EC 1.2.1.91). Catalysed by oxepin-CoA hydrolase / 3-oxo-5,6-dehydrosuberyl-CoA semialdehyde dehydrogenase: paaZ.
Step 6: 3-Oxo-5,6-dehydrosuberyl-CoA <=> 5-Carboxy-2-pentenoyl-CoA. 3-Oxo-5,6-dehydrosuberyl-CoA + CoA <=> 5-Carboxy-2-pentenoyl-CoA + Acetyl-CoA (R09839, EC 2.3.1.223). Catalysed by 2-(1,2-epoxy-1,2-dihydrophenyl)acetyl-CoA isomerase: OG417_42590, OG417_51995.
Step 7: 5-Carboxy-2-pentenoyl-CoA <=> (3S)-3-Hydroxyadipyl-CoA. 5-Carboxy-2-pentenoyl-CoA + H2O <=> (3S)-3-Hydroxyadipyl-CoA (R06942, EC 4.2.1.17). Catalysed by enoyl-CoA hydratase: OG417_16040, OG417_42120.
Step 8: (3S)-3-Hydroxyadipyl-CoA <=> 3-Oxoadipyl-CoA. (3S)-3-Hydroxyadipyl-CoA + NAD+ <=> 3-Oxoadipyl-CoA + NADH + H+ (R06941, EC 1.1.1.157). Catalysed by 3-hydroxybutyryl-CoA dehydrogenase: OG417_09860, OG417_12705, OG417_12710.
Step 9: 3-Oxoadipyl-CoA <=> Succinyl-CoA. Succinyl-CoA + Acetyl-CoA <=> CoA + 3-Oxoadipyl-CoA (R00829, EC 2.3.1.16). Catalysed by acetyl-CoA acyltransferase: OG417_15065, OG417_40415, OG417_46040, OG417_38665.

Riboflavin biosynthesis, plants and bacteria, GTP => riboflavin/FMN/FAD (module M00125, partly present):
Step 1: GTP <=> 2,5-Diamino-6-(5-phospho-D-ribosylamino)pyrimidin-4(3H)-one. GTP + 4 H2O <=> Formate + 2,5-Diamino-6-(5-phospho-D-ribosylamino)pyrimidin-4(3H)-one + 2 Orthophosphate (R00425, EC 3.5.4.25). Catalysed by 3,4-dihydroxy 2-butanone 4-phosphate synthase / GTP cyclohydrolase II: OG417_19955.
Step 2: 2,5-Diamino-6-(5-phospho-D-ribosylamino)pyrimidin-4(3H)-one <=> 5-Amino-6-(5'-phosphoribosylamino)uracil. 2,5-Diamino-6-(5-phospho-D-ribosylamino)pyrimidin-4(3H)-one + H2O <=> 5-Amino-6-(5'-phosphoribosylamino)uracil + Ammonia (R03459, EC 3.5.4.26). Catalysed by diaminohydroxyphosphoribosylaminopyrimidine deaminase / 5-amino-6-(5-phosphoribosylamino)uracil reductase: ribD (OG417_19940).
Step 3: 5-Amino-6-(5'-phosphoribosylamino)uracil <=> 5-Amino-6-(5'-phospho-D-ribitylamino)uracil. 5-Amino-6-(5'-phospho-D-ribitylamino)uracil + NADP+ <=> 5-Amino-6-(5'-phosphoribosylamino)uracil + NADPH + H+ (R03458, EC 1.1.1.193). Catalysed by diaminohydroxyphosphoribosylaminopyrimidine deaminase / 5-amino-6-(5-phosphoribosylamino)uracil reductase: ribD.
Step 4: 5-Amino-6-(5'-phospho-D-ribitylamino)uracil <=> 5-Amino-6-(1-D-ribitylamino)uracil. Reaction R07280. No gene is listed for this step.
Step 5: New starting compound: D-Ribulose 5-phosphate <=> L-3,4-Dihydroxybutan-2-one 4-phosphate. D-Ribulose 5-phosphate <=> L-3,4-Dihydroxybutan-2-one 4-phosphate + Formate (R07281, EC 4.1.99.12). Catalysed by 3,4-dihydroxy 2-butanone 4-phosphate synthase / GTP cyclohydrolase II: OG417_19955.
Step 6: 5-Amino-6-(1-D-ribitylamino)uracil + L-3,4-Dihydroxybutan-2-one 4-phosphate <=> 6,7-Dimethyl-8-(D-ribityl)lumazine. 5-Amino-6-(1-D-ribitylamino)uracil + L-3,4-Dihydroxybutan-2-one 4-phosphate <=> 6,7-Dimethyl-8-(D-ribityl)lumazine + 2 H2O + Orthophosphate (R04457, EC 2.5.1.78). Catalysed by 6,7-dimethyl-8-ribityllumazine synthase: ribH (OG417_19960).
Step 7: 6,7-Dimethyl-8-(D-ribityl)lumazine <=> Riboflavin. 2 6,7-Dimethyl-8-(D-ribityl)lumazine <=> Riboflavin + 5-Amino-6-(1-D-ribitylamino)uracil (R00066, EC 2.5.1.9). Catalysed by riboflavin synthase: OG417_19945.
Step 8: Riboflavin <=> FMN. ATP + Riboflavin <=> ADP + FMN (R00549, EC 2.7.1.26). Catalysed by riboflavin kinase / FMN adenylyltransferase: OG417_17595.
Step 9: FMN <=> FAD. ATP + FMN <=> Diphosphate + FAD (R00161, EC 2.7.7.2). Catalysed by riboflavin kinase / FMN adenylyltransferase: OG417_17595.

De novo pyrimidine biosynthesis, glutamine (+ PRPP) => UMP (module M00051, partly present):
Step 1: L-Glutamine <=> Carbamoyl phosphate. Reaction R00575 (carB, carA), as in step 2 of module M00978.
Step 2: Carbamoyl phosphate <=> N-Carbamoyl-L-aspartate. Carbamoyl phosphate + L-Aspartate <=> Orthophosphate + N-Carbamoyl-L-aspartate (R01397, EC 2.1.3.2). Catalysed by aspartate carbamoyltransferase catalytic subunit: OG417_19805.
Step 3: N-Carbamoyl-L-aspartate <=> (S)-Dihydroorotate. (S)-Dihydroorotate + H2O <=> N-Carbamoyl-L-aspartate (R01993, EC 3.5.2.3). Catalysed by dihydroorotase: OG417_07055, OG417_13250, OG417_19810, OG417_45565.
Step 4: (S)-Dihydroorotate <=> Orotate. (S)-Dihydroorotate + Quinone <=> Orotate + Hydroquinone (R01868, EC 1.3.5.2). Catalysed by dihydroorotate dehydrogenase: OG417_50105. Alternatively: (S)-Dihydroorotate + NAD+ <=> Orotate + H+ + NADH (R01869, EC 1.3.1.14). Catalysed by dihydroorotate dehydrogenase electron transfer subunit: OG417_19830, OG417_35215; dihydroorotate dehydrogenase (NAD+) catalytic subunit: OG417_19835, OG417_22600, OG417_35190.
Step 5: Orotate + 5-Phospho-alpha-D-ribose 1-diphosphate <=> Orotidine 5'-phosphate. Orotidine 5'-phosphate + Diphosphate <=> Orotate + 5-Phospho-alpha-D-ribose 1-diphosphate (R01870, EC 2.4.2.10). Catalysed by orotate phosphoribosyltransferase: pyrE (OG417_03725), pyrE (OG417_35200).
Step 6: Orotidine 5'-phosphate <=> UMP. Orotidine 5'-phosphate <=> UMP + CO2 (R00965, EC 4.1.1.23). Catalysed by orotidine-5'-phosphate decarboxylase: pyrF (OG417_19840).

Leucine degradation, leucine => acetoacetate + acetyl-CoA (module M00036, partly present):
Step 1: L-Leucine <=> 4-Methyl-2-oxopentanoate. L-Leucine + 2-Oxoglutarate <=> 4-Methyl-2-oxopentanoate + L-Glutamate (R01090, EC 2.6.1.42). Catalysed by branched-chain amino acid aminotransferase: OG417_16335, OG417_25605.
Step 2: 4-Methyl-2-oxopentanoate + Enzyme N6-(lipoyl)lysine => [Dihydrolipoyllysine-residue (2-methylpropanoyl)transferase] S-(3-methylbutanoyl)dihydrolipoyllysine. 4-Methyl-2-oxopentanoate + Thiamin diphosphate <=> 3-Methyl-1-hydroxybutyl-ThPP + CO2 (R07601, EC 1.2.4.4). Catalysed by 2-oxoisovalerate dehydrogenase E1 component subunit alpha: pdhA (OG417_04325), OG417_32390, pdhA (OG417_36815); 2-oxoisovalerate dehydrogenase E1 component subunit beta: OG417_04330, OG417_32395. Then: 3-Methyl-1-hydroxybutyl-ThPP + Enzyme N6-(lipoyl)lysine <=> [Dihydrolipoyllysine-residue (2-methylpropanoyl)transferase] S-(3-methylbutanoyl)dihydrolipoyllysine + Thiamin diphosphate (R07602, EC 1.2.4.4). Catalysed by 2-oxoisovalerate dehydrogenase E1 component subunit alpha: pdhA, OG417_32390; 2-oxoisovalerate dehydrogenase E1 component subunit beta: OG417_04330, OG417_32395.
Step 3: [Dihydrolipoyllysine-residue (2-methylpropanoyl)transferase] S-(3-methylbutanoyl)dihydrolipoyllysine <=> 3-Methylbutanoyl-CoA + Enzyme N6-(dihydrolipoyl)lysine. 3-Methylbutanoyl-CoA + Enzyme N6-(dihydrolipoyl)lysine <=> CoA + [Dihydrolipoyllysine-residue (2-methylpropanoyl)transferase] S-(3-methylbutanoyl)dihydrolipoyllysine (R04097, EC 2.3.1.168). Catalysed by 2-oxoisovalerate dehydrogenase E2 component (dihydrolipoyl transacylase): OG417_04335, OG417_25360, OG417_32400.
Step 4: Enzyme N6-(dihydrolipoyl)lysine <=> Enzyme N6-(lipoyl)lysine. Reaction R07618 (lpdA), as in step 6 of module M00009.
Step 5: From the product of step 3: 3-Methylbutanoyl-CoA <=> 3-Methylcrotonyl-CoA. 3-Methylbutanoyl-CoA + FAD <=> 3-Methylcrotonyl-CoA + FADH2 (R04095, EC 1.3.8.7). Catalysed by acyl-CoA dehydrogenase: OG417_21450, OG417_22160, OG417_25895, OG417_30835, OG417_34980, OG417_39315.
Step 6: 3-Methylcrotonyl-CoA <=> 3-Methylglutaconyl-CoA. Reaction R04138. No gene is listed for this step.
Step 7: 3-Methylglutaconyl-CoA <=> (S)-3-Hydroxy-3-methylglutaryl-CoA. Reaction R02085. No gene is listed for this step.
Step 8: (S)-3-Hydroxy-3-methylglutaryl-CoA <=> Acetoacetate. (S)-3-Hydroxy-3-methylglutaryl-CoA <=> Acetyl-CoA + Acetoacetate (R01360, EC 4.1.3.4). Catalysed by hydroxymethylglutaryl-CoA lyase: OG417_04235, OG417_06695, OG417_39845, OG417_52190.

Menaquinone biosynthesis, chorismate (+ polyprenyl-PP) => menaquinol (module M00116, partly present):
Step 1: Chorismate <=> Isochorismate (R01717, EC 5.4.4.2). Catalysed by menaquinone-specific isochorismate synthase: OG417_29970.
Step 2: Isochorismate <=> 2-Succinyl-5-enolpyruvyl-6-hydroxy-3-cyclohexene-1-carboxylate. Isochorismate + 2-Oxoglutarate <=> 2-Succinyl-5-enolpyruvyl-6-hydroxy-3-cyclohexene-1-carboxylate + CO2 (R08165, EC 2.2.1.9). Catalysed by 2-succinyl-5-enolpyruvyl-6-hydroxy-3-cyclohexene-1-carboxylate synthase: menD (OG417_30020).
Step 3: 2-Succinyl-5-enolpyruvyl-6-hydroxy-3-cyclohexene-1-carboxylate <=> (1R,6R)-6-Hydroxy-2-succinylcyclohexa-2,4-diene-1-carboxylate. Reaction R08166. No gene is listed for this step.
Step 4: (1R,6R)-6-Hydroxy-2-succinylcyclohexa-2,4-diene-1-carboxylate <=> 2-Succinylbenzoate. 2-Succinylbenzoate + H2O <=> (1R,6R)-6-Hydroxy-2-succinylcyclohexa-2,4-diene-1-carboxylate (R04031, EC 4.2.1.113). Catalysed by o-succinylbenzoate synthase: menC (OG417_08030), menC (OG417_08660), OG417_23210, menC (OG417_24375), menC (OG417_27850), OG417_30025.
Step 5: 2-Succinylbenzoate <=> 2-Succinylbenzoyl-CoA. ATP + 2-Succinylbenzoate + CoA <=> AMP + Diphosphate + 2-Succinylbenzoyl-CoA (R04030, EC 6.2.1.26). Catalysed by o-succinylbenzoate---CoA ligase: OG417_30035.
Step 6: 2-Succinylbenzoyl-CoA <=> 1,4-Dihydroxy-2-naphthoyl-CoA. 2-Succinylbenzoyl-CoA <=> 1,4-Dihydroxy-2-naphthoyl-CoA + H2O (R07263, EC 4.1.3.36). Catalysed by naphthoate synthase: OG417_12700, OG417_30030.
Step 7: 1,4-Dihydroxy-2-naphthoyl-CoA <=> 1,4-Dihydroxy-2-naphthoate. Reaction R07262. No gene is listed for this step.
Step 8: 1,4-Dihydroxy-2-naphthoate + all-trans-Polyprenyl diphosphate <=> Demethylmenaquinol. all-trans-Polyprenyl diphosphate + 1,4-Dihydroxy-2-naphthoate <=> Demethylmenaquinol + Diphosphate + CO2 (R10757, EC 2.5.1.74). Catalysed by 1,4-dihydroxy-2-naphthoate polyprenyltransferase: OG417_17675.
Step 9: Demethylmenaquinol <=> Menaquinol. Demethylmenaquinol + S-Adenosyl-L-methionine <=> Menaquinol + S-Adenosyl-L-homocysteine (R09736, EC 2.1.1.163). Catalysed by demethylmenaquinone methyltransferase / 2-methoxy-6-polyprenyl-1,4-benzoquinol methylase: OG417_49470.

Thiamine biosynthesis, prokaryotes, AIR (+ DXP/glycine) => TMP/TPP (module M00895, partly present):
Step 1: Sulfur-carrier protein <=> Adenylyl-[sulfur-carrier protein]. Reaction R07459. No gene is listed for this step.
Step 2: Adenylyl-[sulfur-carrier protein] <=> Thiocarboxy-[sulfur-carrier protein]. [Enzyme]-S-sulfanylcysteine + Adenylyl-[sulfur-carrier protein] + Reduced acceptor <=> AMP + Thiocarboxy-[sulfur-carrier protein] + [Enzyme]-cysteine + Acceptor (R07461, EC 2.8.1.4). Catalysed by tRNA uracil 4-sulfurtransferase: thiI (OG417_19660).
Step 3: New starting compound: Glycine <=> Iminoglycine. Glycine + Oxygen <=> Iminoglycine + Hydrogen peroxide (R07463, EC 1.4.3.19). Catalysed by glycine oxidase: thiO (OG417_19720).
Step 4: 1-Deoxy-D-xylulose 5-phosphate + Iminoglycine + Thiocarboxy-[sulfur-carrier protein] <=> 2-[(2R,5Z)-2-Carboxy-4-methylthiazol-5(2H)-ylidene]ethyl phosphate. 1-Deoxy-D-xylulose 5-phosphate + Iminoglycine + Thiocarboxy-[sulfur-carrier protein] <=> 2-[(2R,5Z)-2-Carboxy-4-methylthiazol-5(2H)-ylidene]ethyl phosphate + Sulfur-carrier protein + 2 H2O (R10247, EC 2.8.1.10). Catalysed by thiazole synthase: OG417_19710.
Step 5: 2-[(2R,5Z)-2-Carboxy-4-methylthiazol-5(2H)-ylidene]ethyl phosphate <=> 2-(2-Carboxy-4-methylthiazol-5-yl)ethyl phosphate. Reaction R09977. No gene is listed for this step.
Step 6: New starting compound: Aminoimidazole ribotide <=> 4-Amino-2-methyl-5-(phosphooxymethyl)pyrimidine. Aminoimidazole ribotide + S-Adenosyl-L-methionine <=> 4-Amino-2-methyl-5-(phosphooxymethyl)pyrimidine + 5'-Deoxyadenosine + L-Methionine + Formate + CO (R03472, EC 4.1.99.17). Catalysed by phosphomethylpyrimidine synthase: thiC (OG417_36850).
Step 7: 4-Amino-2-methyl-5-(phosphooxymethyl)pyrimidine <=> 4-Amino-5-hydroxymethyl-2-methylpyrimidine diphosphate. ATP + 4-Amino-2-methyl-5-(phosphooxymethyl)pyrimidine <=> ADP + 4-Amino-5-hydroxymethyl-2-methylpyrimidine diphosphate (R04509, EC 2.7.4.7). Catalysed by hydroxymethylpyrimidine/phosphomethylpyrimidine kinase: thiD (OG417_16750).
Step 8: 4-Amino-5-hydroxymethyl-2-methylpyrimidine diphosphate + 2-(2-Carboxy-4-methylthiazol-5-yl)ethyl phosphate <=> Thiamin monophosphate. 4-Amino-5-hydroxymethyl-2-methylpyrimidine diphosphate + 2-(2-Carboxy-4-methylthiazol-5-yl)ethyl phosphate <=> Thiamin monophosphate + Diphosphate + CO2 (R10712, EC 2.5.1.3). Catalysed by thiamine-phosphate pyrophosphorylase: thiE (OG417_19735).
Step 9: Thiamin monophosphate <=> Thiamin diphosphate. ATP + Thiamin monophosphate <=> ADP + Thiamin diphosphate (R00617, EC 2.7.4.16). Catalysed by thiamine-monophosphate kinase: OG417_16740.

PreQ1 biosynthesis, GTP => 7-Aminomethyl-7-deazaguanine (module M00988, partly present):
Step 1: GTP <=> Formamidopyrimidine nucleoside triphosphate. Reaction R00428 (OG417_20630, folE), as in step 1 of module M00126.
Step 2: Formamidopyrimidine nucleoside triphosphate <=> 2,5-Diaminopyrimidine nucleoside triphosphate. Reaction R05046 (OG417_20630, folE), as in step 2 of module M00126.
Step 3: 2,5-Diaminopyrimidine nucleoside triphosphate <=> 2,5-Diamino-6-(5'-triphosphoryl-3',4'-trihydroxy-2'-oxopentyl)-amino-4-oxopyrimidine. Reaction R05048 (OG417_20630, folE), as in step 3 of module M00126.
Step 4: 2,5-Diamino-6-(5'-triphosphoryl-3',4'-trihydroxy-2'-oxopentyl)-amino-4-oxopyrimidine <=> 7,8-Dihydroneopterin 3'-triphosphate. Reaction R04639 (OG417_20630, folE), as in step 4 of module M00126.
Step 5: 7,8-Dihydroneopterin 3'-triphosphate <=> 6-Carboxy-5,6,7,8-tetrahydropterin. 7,8-Dihydroneopterin 3'-triphosphate + H2O <=> 6-Carboxy-5,6,7,8-tetrahydropterin + Acetaldehyde + Triphosphate (R09959, EC 4.1.2.50). Catalysed by 6-pyruvoyltetrahydropterin/6-carboxytetrahydropterin synthase: OG417_45185.
Step 6: 6-Carboxy-5,6,7,8-tetrahydropterin <=> 7-Carboxy-7-carbaguanine. 6-Carboxy-5,6,7,8-tetrahydropterin <=> 7-Carboxy-7-carbaguanine + Ammonia (R10002, EC 4.3.99.3). Catalysed by 7-carboxy-7-deazaguanine synthase: OG417_45180.
Step 7: 7-Carboxy-7-carbaguanine <=> 7-Cyano-7-carbaguanine. 2 ATP + Ammonia + 7-Carboxy-7-carbaguanine <=> 2 AMP + 2 Diphosphate + 7-Cyano-7-carbaguanine (R09978, EC 6.3.4.20). Catalysed by 7-cyano-7-deazaguanine synthase: queC (OG417_45190).
Step 8: 7-Cyano-7-carbaguanine <=> 7-Aminomethyl-7-carbaguanine. Reaction R07605. No gene is listed for this step.

Shikimate pathway, phosphoenolpyruvate + erythrose-4P => chorismate (module M00022, partly present):
Step 1: Phosphoenolpyruvate + D-Erythrose 4-phosphate <=> 2-Dehydro-3-deoxy-D-arabino-heptonate 7-phosphate. Phosphoenolpyruvate + D-Erythrose 4-phosphate + H2O <=> 2-Dehydro-3-deoxy-D-arabino-heptonate 7-phosphate + Orthophosphate (R01826, EC 2.5.1.54). Catalysed by 3-deoxy-7-phosphoheptulonate synthase: OG417_36660; 3-deoxy-7-phosphoheptulonate synthase: aroF (OG417_19670).
Step 2: 2-Dehydro-3-deoxy-D-arabino-heptonate 7-phosphate <=> 3-Dehydroquinate. 2-Dehydro-3-deoxy-D-arabino-heptonate 7-phosphate <=> 3-Dehydroquinate + Orthophosphate (R03083, EC 4.2.3.4). Catalysed by 3-dehydroquinate synthase: aroB (OG417_20315), aroB (OG417_31655).
Step 3: 3-Dehydroquinate <=> 3-Dehydroshikimate. 3-Dehydroquinate <=> 3-Dehydroshikimate + H2O (R03084, EC 4.2.1.10). Catalysed by 3-dehydroquinate dehydratase II: aroQ (OG417_20320).
Step 4: 3-Dehydroshikimate <=> Shikimate. Reaction R02413. No gene is listed for this step.
Step 5: Shikimate <=> Shikimate 3-phosphate. ATP + Shikimate <=> ADP + Shikimate 3-phosphate (R02412, EC 2.7.1.71). Catalysed by shikimate kinase: OG417_20310.
Step 6: Shikimate 3-phosphate <=> 5-O-(1-Carboxyvinyl)-3-phosphoshikimate. Phosphoenolpyruvate + Shikimate 3-phosphate <=> Orthophosphate + 5-O-(1-Carboxyvinyl)-3-phosphoshikimate (R03460, EC 2.5.1.19). Catalysed by 3-phosphoshikimate 1-carboxyvinyltransferase: aroA (OG417_14665), aroA (OG417_45220).
Step 7: 5-O-(1-Carboxyvinyl)-3-phosphoshikimate <=> Chorismate. 5-O-(1-Carboxyvinyl)-3-phosphoshikimate <=> Chorismate + Orthophosphate (R01714, EC 4.2.3.5). Catalysed by chorismate synthase: aroC (OG417_20305).

F420 biosynthesis, archaea (module M00378, partly present):
Step 1: 5-Amino-6-(1-D-ribitylamino)uracil <=> 5-Amino-5-(4-hydroxybenzyl)-6-(D-ribitylimino)-5,6-dihydrouracil. 5-Amino-6-(1-D-ribitylamino)uracil + L-Tyrosine + S-Adenosyl-L-methionine <=> 5-Amino-5-(4-hydroxybenzyl)-6-(D-ribitylimino)-5,6-dihydrouracil + Iminoglycine + L-Methionine + 5'-Deoxyadenosine (R12161, EC 2.5.1.147). Catalysed by FO synthase: OG417_07100.
Step 2: 5-Amino-5-(4-hydroxybenzyl)-6-(D-ribitylimino)-5,6-dihydrouracil <=> 7,8-Didemethyl-8-hydroxy-5-deazariboflavin. 5-Amino-5-(4-hydroxybenzyl)-6-(D-ribitylimino)-5,6-dihydrouracil + S-Adenosyl-L-methionine <=> 7,8-Didemethyl-8-hydroxy-5-deazariboflavin + Ammonia + L-Methionine + 5'-Deoxyadenosine (R12162, EC 4.3.1.32). Catalysed by FO synthase: OG417_07100.
Step 3: New starting compound: (2S)-2-Phospholactate <=> (2S)-Lactyl-2-diphospho-5'-guanosine. (2S)-2-Phospholactate + GTP <=> (2S)-Lactyl-2-diphospho-5'-guanosine + Diphosphate (R09397, EC 2.7.7.68). Catalysed by 2-phospho-L-lactate/phosphoenolpyruvate guanylyltransferase: cofC (OG417_16635).
Step 4: (2S)-Lactyl-2-diphospho-5'-guanosine + 7,8-Didemethyl-8-hydroxy-5-deazariboflavin <=> Coenzyme F420-0. 7,8-Didemethyl-8-hydroxy-5-deazariboflavin + (2S)-Lactyl-2-diphospho-5'-guanosine <=> Coenzyme F420-0 + GMP (R09398, EC 2.7.8.28). Catalysed by LPPG:FO 2-phospho-L-lactate transferase: cofD (OG417_07120).
Step 5: Coenzyme F420-0 <=> Coenzyme F420-1. Coenzyme F420-0 + GTP + L-Glutamate <=> Coenzyme F420-1 + GDP + Orthophosphate (R09399, EC 6.3.2.31). Catalysed by dehydro coenzyme F420 reductase / coenzyme F420-0:L-glutamate ligase / coenzyme F420-1:gamma-L-glutamate ligase: OG417_07115.
Step 6: Coenzyme F420-1 <=> Coenzyme F420. Coenzyme F420-1 + GTP + L-Glutamate <=> Coenzyme F420 + GDP + Orthophosphate (R09400, EC 6.3.2.34). Catalysed by dehydro coenzyme F420 reductase / coenzyme F420-0:L-glutamate ligase / coenzyme F420-1:gamma-L-glutamate ligase: OG417_07115.

NAD biosynthesis, tryptophan => quinolinate => NAD (module M00912, partly present):
Step 1: L-Tryptophan <=> L-Formylkynurenine. L-Tryptophan + Oxygen <=> L-Formylkynurenine (R00678, EC 1.13.11.11). Catalysed by tryptophan 2,3-dioxygenase: OG417_07660.
Step 2: L-Formylkynurenine <=> L-Kynurenine. Reaction R01959. No gene is listed for this step.
Step 3: L-Kynurenine <=> 3-Hydroxy-L-kynurenine. Reaction R01960. No gene is listed for this step.
Step 4: 3-Hydroxy-L-kynurenine <=> 3-Hydroxyanthranilate. 3-Hydroxy-L-kynurenine + H2O <=> 3-Hydroxyanthranilate + L-Alanine (R02668, EC 3.7.1.3). Catalysed by kynureninase: kynU (OG417_05930).
Step 5: 3-Hydroxyanthranilate <=> 2-Amino-3-carboxymuconate semialdehyde. Reaction R02665. No gene is listed for this step.
Step 6: 2-Amino-3-carboxymuconate semialdehyde <=> Quinolinate. Quinolinate + H2O <=> 2-Amino-3-carboxymuconate semialdehyde (R04293). Non-enzymatic.
Step 7: Quinolinate <=> Nicotinate D-ribonucleotide. Reaction R03348 (nadC), as in step 3 of module M00115.
Step 8: Nicotinate D-ribonucleotide <=> Deamino-NAD+. Reaction R03005 (nadD, OG417_01100), as in step 4 of module M00115.
Step 9: Deamino-NAD+ <=> NAD+. Reaction R00189 (nadE), as in step 5 of module M00115. Alternatively: Reaction R00257 (OG417_19140), as in step 5 of module M00115.

Trehalose biosynthesis, D-glucose-1P => trehalose (module M00565, partly present):
Step 1: D-Glucose 1-phosphate <=> ADP-glucose. ATP + D-Glucose 1-phosphate <=> Diphosphate + ADP-glucose (R00948, EC 2.7.7.27). Catalysed by glucose-1-phosphate adenylyltransferase: glgC (OG417_11820).
Step 2: ADP-glucose <=> Amylose. Reaction R02421. No gene is listed for this step.
Step 3: Amylose <=> Starch (R02110, EC 2.4.1.18). Catalysed by 1,4-alpha-glucan branching enzyme: glgB (OG417_15955).
Step 4: Starch <=> Maltodextrin. Starch + n H2O <=> (n+1) Maltodextrin (R11261, EC 3.2.1.68). Catalysed by isoamylase: glgX (OG417_06745), glgX (OG417_38565).
Step 5: Maltodextrin <=> 1-alpha-D-[(1->4)-alpha-D-Glucosyl](n-1)-alpha-D-glucopyranoside (R01824, EC 5.4.99.15). Catalysed by (1->4)-alpha-D-glucan 1-alpha-D-glucosylmutase: treY (OG417_06750).
Step 6: 1-alpha-D-[(1->4)-alpha-D-Glucosyl](n-1)-alpha-D-glucopyranoside <=> alpha,alpha-Trehalose. 1-alpha-D-[(1->4)-alpha-D-Glucosyl](n-1)-alpha-D-glucopyranoside + H2O <=> alpha,alpha-Trehalose + Maltodextrin (R11256, EC 3.2.1.141). Catalysed by maltooligosyltrehalose trehalohydrolase: treZ (OG417_06755).

Methylcitrate cycle (module M00982, partly present):
Step 1: Oxaloacetate + Propanoyl-CoA <=> 2-Methylcitrate. Reaction R00931. No gene is listed for this step.
Step 2: 2-Methylcitrate <=> 2-Methyl-trans-aconitate. Reaction R11263. No gene is listed for this step.
Step 3: 2-Methyl-trans-aconitate <=> (Z)-But-2-ene-1,2,3-tricarboxylate. Reaction R11264. No gene is listed for this step.
Step 4: (Z)-But-2-ene-1,2,3-tricarboxylate <=> (2S,3R)-3-Hydroxybutane-1,2,3-tricarboxylate. (2S,3R)-3-Hydroxybutane-1,2,3-tricarboxylate <=> (Z)-But-2-ene-1,2,3-tricarboxylate + H2O (R04425, EC 4.2.1.99). Catalysed by aconitate hydratase A / 2-methylisocitrate dehydratase: OG417_38720.
Step 5: (2S,3R)-3-Hydroxybutane-1,2,3-tricarboxylate <=> Succinate. (2S,3R)-3-Hydroxybutane-1,2,3-tricarboxylate <=> Pyruvate + Succinate (R00409, EC 4.1.3.30). Catalysed by isocitrate/methylisocitrate lyase: aceA; methylisocitrate lyase: OG417_32835.
Step 6: Succinate <=> Fumarate. Reaction R02164 (OG417_30950, OG417_43195, OG417_43220, OG417_30955, OG417_43190, OG417_43225, sdhC, OG417_43200), as in step 8 of module M00009.
Step 7: Fumarate <=> (S)-Malate. Reaction R01082 (OG417_43445, OG417_43460), as in step 9 of module M00009.
Step 8: (S)-Malate <=> Oxaloacetate. Reaction R00342 (OG417_06275), as in step 10 of module M00009.

Ascorbate biosynthesis, animals, glucose-1P => ascorbate (module M00129, partly present):
Step 1: D-Glucose 1-phosphate <=> UDP-glucose. UTP + D-Glucose 1-phosphate <=> Diphosphate + UDP-glucose (R00289, EC 2.7.7.9). Catalysed by UTP--glucose-1-phosphate uridylyltransferase: galU (OG417_44410).
Step 2: UDP-glucose <=> UDP-glucuronate. UDP-glucose + H2O + 2 NAD+ <=> UDP-glucuronate + 2 NADH + 2 H+ (R00286, EC 1.1.1.22). Catalysed by UDPglucose 6-dehydrogenase: OG417_06780.
Step 3: UDP-glucuronate <=> beta-D-Glucuronoside. Reaction R01383. No gene is listed for this step.
Step 4: beta-D-Glucuronoside <=> D-Glucuronate. H2O + beta-D-Glucuronoside <=> D-Glucuronate + Alcohol (R01478, EC 3.2.1.31). Catalysed by beta-glucuronidase: uidA (OG417_12255).
Step 5: D-Glucuronate <=> L-Gulonate. Reaction R01481. No gene is listed for this step.
Step 6: L-Gulonate <=> L-Gulono-1,4-lactone. L-Gulono-1,4-lactone + H2O <=> L-Gulonate (R02933, EC 3.1.1.17). Catalysed by gluconolactonase: OG417_21795.
Step 7: L-Gulono-1,4-lactone => Ascorbate. Reaction R03184 then R00647 or R10053. No gene is listed for this step.

Pyrimidine degradation, uracil => beta-alanine, thymine => 3-aminoisobutanoate (module M00046, partly present):
Step 1: Uracil <=> 5,6-Dihydrouracil. Reaction R00978 or R00977. No gene is listed for this step.
Step 2: 5,6-Dihydrouracil <=> 3-Ureidopropionate. 5,6-Dihydrouracil + H2O <=> 3-Ureidopropionate (R02269, EC 3.5.2.2). Catalysed by dihydropyrimidinase: OG417_12435, OG417_52420.
Step 3: 3-Ureidopropionate <=> beta-Alanine. 3-Ureidopropionate + H2O <=> beta-Alanine + CO2 + Ammonia (R00905, EC 3.5.1.6). Catalysed by beta-ureidopropionase / N-carbamoyl-L-amino-acid hydrolase: OG417_15640, OG417_35210.
Step 4: New starting compound: Thymine <=> (R)-5,6-Dihydrothymine. Reaction R01415 or R11026. No gene is listed for this step.
Step 5: (R)-5,6-Dihydrothymine <=> (R)-3-Ureidoisobutyrate. (R)-5,6-Dihydrothymine + H2O <=> (R)-3-Ureidoisobutyrate (R03055, EC 3.5.2.2). Catalysed by dihydropyrimidinase: OG417_12435, OG417_52420.
Step 6: (R)-3-Ureidoisobutyrate <=> (R)-3-Amino-2-methylpropanoate. (R)-3-Ureidoisobutyrate + H2O <=> (R)-3-Amino-2-methylpropanoate + CO2 + Ammonia (R04666, EC 3.5.1.6). Catalysed by beta-ureidopropionase / N-carbamoyl-L-amino-acid hydrolase: OG417_15640, OG417_35210.

Glucuronate degradation, glucuronate => pyruvate + glyceraldehyde-3P (module M00061, partly present):
Step 1: D-Glucuronate <=> D-Fructuronate. Reaction R01482. No gene is listed for this step.
Step 2: D-Fructuronate <=> D-Mannonate. D-Mannonate + NAD+ <=> D-Fructuronate + NADH + H+ (R02454, EC 1.1.1.57). Catalysed by fructuronate reductase: OG417_42065.
Step 3: D-Mannonate <=> 2-Dehydro-3-deoxy-D-gluconate. D-Mannonate <=> 2-Dehydro-3-deoxy-D-gluconate + H2O (R05606, EC 4.2.1.8). Catalysed by mannonate dehydratase: OG417_42075.
